Glutamate metabolism in Saccharomyces cerevisiae S288C
Subsystem of Results_151012_ethanol_0.25_iMM904_NADcorrected_1127_FTHFLm_YPEtoh_g_m_n_c (tlawrence3/Tasmanian-Devil), a genome-scale metabolic model of Saccharomyces cerevisiae S288C. It holds 5 reactions and 3 genes.
The model file names no subsystems; reactions are grouped by the subsystem or pathway that their identifiers have in BiGG, VMH, KEGG or MetaCyc, so a group may be only a fragment of its pathway.

1. 1 pyrroline 5 carboxylate dehydrogenase  mitochondrial, EC 1.2.1.88, 1.5.1.12
   1 Pyrroline 5 carboxylate → L_Glutamate  (mitochondrion)

2. Glutamine synthetase, EC 6.3.1.2
   L_Glutamate → L_Glutamine  (cytosol)
   Genes: GLN1

3. Glutaminase, EC 1.4.1.13, 1.4.7.1, 3.5.1.2
   L_Glutamine → L_Glutamate  (cytosol)

4. Glutamate Decarboxylase, EC 4.1.1.15
   L_Glutamate → 4_Aminobutanoate + CO2  (cytosol)
   Genes: GAD1

5. Glutamate dehydrogenase  NAD, EC 1.4.1.2, 1.4.1.3, 1.4.1.4
   L_Glutamate → 2_Oxoglutarate  (cytosol)
   Genes: GDH2